Arabidopsis_thaliana_SEED_model (SysBioInra/RBApy): Ubiquinone and other terpenoid-quinone biosynthesis
Organism: Arabidopsis thaliana
21 reactions and 25 genes.
The model file names no subsystems; reactions are grouped by the subsystem or pathway that their identifiers have in BiGG, VMH, KEGG or MetaCyc, so a group may be only a fragment of its pathway.

- 2-Oxoglutarate + L-Tyrosine <=> L-Glutamate + p-hydroxyphenylpyruvate in the cytosol_0. L-Tyrosine:2-oxoglutarate aminotransferase (EC 2.6.1.1, 2.6.1.5, 2.6.1.57), encoded by ASP1 [AT2G30970.1] or ASP5 [AT4G31990.3] or ASP4 [AT1G62800.2] or ASP3 [AT5G11520.1] or AAT [AT2G22250.2] or ASP2 [AT5G19550.1].
- O2 + p-hydroxyphenylpyruvate => CO2 + Homogentisate in the cytosol_0. 4 Hydroxyphenylpyruvate oxygen oxidoreductase hydroxylating decarboxylating (EC 1.13.11.27), encoded by PDS1 [AT1G06570.1].
- 2-Oxoglutarate + L-Tyrosine <=> L-Glutamate + p-hydroxyphenylpyruvate in the stroma_0. L-Tyrosine:2-oxoglutarate aminotransferase (EC 2.6.1.1, 2.6.1.5, 2.6.1.57), encoded by (ASP1 [AT2G30970.1] or ASP5 [AT4G31990.3] or ASP4 [AT1G62800.2] or ASP3 [AT5G11520.1] or AAT [AT2G22250.2] or ASP2 [AT5G19550.1]) or (HPA1 [AT5G10330.1] or HISN6B [AT1G71920.2]) or (AT5G36160 [AT5G36160.1] or TAT7 [AT5G53970.1] or TAT3 [AT2G24850.1]).
- O2 + p-hydroxyphenylpyruvate => CO2 + Homogentisate in the stroma_0. 4 Hydroxyphenylpyruvate oxygen oxidoreductase hydroxylating decarboxylating d0 (EC 1.13.11.27), encoded by PDS1 [AT1G06570.1].
- Homogentisate + Solanesyl diphosphate => CO2 + PPi + 2-Methyl-6-solanyl-1,4-benzoquinol in the stroma_0. all-trans-nonaprenyl-diphosphate:homogentisate nonaprenyltransferase(decarboxylating) (EC 2.5.1.-, 2.5.1.117), encoded by HST [AT3G11945.2].
- 2-Oxoglutarate + L-Tyrosine <=> L-Glutamate + p-hydroxyphenylpyruvate in the mitochondria_0. L-Tyrosine:2-oxoglutarate aminotransferase (EC 2.6.1.1, 2.6.1.5, 2.6.1.57), encoded by ASP1 [AT2G30970.1] or ASP5 [AT4G31990.3] or ASP4 [AT1G62800.2] or ASP3 [AT5G11520.1] or AAT [AT2G22250.2] or ASP2 [AT5G19550.1].
- 2-Oxoglutarate + L-Tyrosine <=> L-Glutamate + p-hydroxyphenylpyruvate in the peroxisome_0. L-Tyrosine:2-oxoglutarate aminotransferase (EC 2.6.1.1, 2.6.1.5, 2.6.1.57), encoded by ASP1 [AT2G30970.1] or ASP5 [AT4G31990.3] or ASP4 [AT1G62800.2] or ASP3 [AT5G11520.1] or AAT [AT2G22250.2] or ASP2 [AT5G19550.1].
- Chorismate <=> Isochorismate in the stroma_0. Chorismate hydroxymutase (EC 5.4.4.2, 5.4.99.6), encoded by EDS16 [AT1G74710.2] or ICS2 [AT1G18870.1].
- 2-Oxoglutarate + H+ + Isochorismate => CO2 + 2-Succinyl-5-enolpyruvyl-6-hydroxy-3-cyclohexene-1-carboxylate in the stroma_0. 2 succinyl 5 enolpyruvyl 6 hydroxy 3 cyclohexene 1 carboxylate synthase d0 (EC 2.2.1.9), encoded by PHYLLO [AT1G68890.1].
- 2-Succinyl-5-enolpyruvyl-6-hydroxy-3-cyclohexene-1-carboxylate => Pyruvate + SHCHC in the stroma_0. 2-succinyl-6-hydroxy-2,4-cyclohexadiene-1-carboxylate synthase (EC 4.2.99.20), encoded by PHYLLO [AT1G68890.1].
- SHCHC => H2O + Succinylbenzoate in the stroma_0. 1R 6R 6 hydroxy 2 succinylcyclohexa 2 4 diene 1 carboxylate hydrolyase 2 succinylbenzoate forming d0 (EC 4.2.1.113), encoded by PHYLLO [AT1G68890.1].
- NADPH + O2 + H+ + (E)-Cinnamate => H2O + NADP + 4-Coumarate in the cytosol_0. trans-cinnamate,NADPH:oxygen oxidoreductase (4-hydroxylating) (EC 1.14.13.11), encoded by C4H [AT2G30490.1].
- ATP + CoA + 4-Coumarate => PPi + AMP + H+ + 4-Coumaroyl-CoA in the cytosol_0. 4-Coumarate:CoA ligase (AMP-forming) (EC 6.2.1.12), encoded by 4CL5 [AT3G21230.1] or 4CL2 [AT3G21240.1] or 4CL3 [AT1G65060.1] or 4CL1 [AT1G51680.1].
- H2O + NAD + CoA + 4-Coumaroyl-CoA <=> NADH + Acetyl-CoA + 4-Hydroxybenzoyl-CoA in the cytosol_0. R08767, encoded by unknown gene.
- H2O + 4-Hydroxybenzoyl-CoA => CoA + 2 H+ + 4-Hydroxybenzoate in the cytosol_0. 4-Hydroxybenzoyl-CoA hydrolase (EC 3.1.2.23), encoded by unknown gene.
- NADPH + O2 + H+ + (E)-Cinnamate => H2O + NADP + 4-Coumarate in the endoplasmic_Reticulum_0. trans-cinnamate,NADPH:oxygen oxidoreductase (4-hydroxylating) (EC 1.14.13.11), encoded by C4H [AT2G30490.1].
- H+ + Succinylbenzoyl-CoA => H2O + 1,4-Dihydroxy-2-naphthoyl-CoA in the stroma_0. 4 2 carboxyphenyl 4 oxobutanoyl CoA dehydratase cyclizing d0 (EC 4.1.3.36), encoded by ECHID [AT1G60550.1].
- H2O + 1,4-Dihydroxy-2-naphthoyl-CoA => CoA + H+ + 1-4-Dihydroxy-2-naphthoate in the stroma_0. 1 4 dihydroxy 2 naphthoyl CoA hydrolase d0 (EC 3.1.2.28), encoded by DHNAT1 [AT1G48320.1] or DHNAT2 [AT5G48950.1].
- H+ + Succinylbenzoyl-CoA => H2O + 1,4-Dihydroxy-2-naphthoyl-CoA in the peroxisome_0. 4 2 carboxyphenyl 4 oxobutanoyl CoA dehydratase cyclizing x0 (EC 4.1.3.36), encoded by ECHID [AT1G60550.1].
- H2O + 1,4-Dihydroxy-2-naphthoyl-CoA => CoA + H+ + 1-4-Dihydroxy-2-naphthoate in the peroxisome_0. 1 4 dihydroxy 2 naphthoyl CoA hydrolase x0 (EC 3.1.2.28), encoded by DHNAT1 [AT1G48320.1] or DHNAT2 [AT5G48950.1].
- 4-Hydroxybenzoate + Solanesyl diphosphate => PPi + H+ + Nonaprenyl-4-hydroxybenzoate in the mitochondria_0. solanesyl-diphosphate:4-hydroxybenzoate nonaprenyltransferase (EC 2.5.1.39), encoded by PPT1 [AT4G23660.3].